Pathway: Butanoate metabolism - Chryseobacterium sp. IHB B 17019
KEGG pathway cih00650
Organism: Chryseobacterium sp. IHB B 17019 (Prokaryotes > Bacteria > Bacteroidota > Chryseobacterium)
Projected from a reference pathway through KEGG orthologs, so not all of it need apply to this organism.
Class: Metabolism > Carbohydrate metabolism

## Ketone body biosynthesis, acetyl-CoA => acetoacetate/3-hydroxybutyrate/acetone (module M00088, partly present)
1. Acetyl-CoA <=> Acetoacetyl-CoA. 2 Acetyl-CoA <=> CoA + Acetoacetyl-CoA (R00238, EC 2.3.1.9). Catalysed by acetyl-CoA C-acetyltransferase: ATE47_07930, ATE47_16005.
2. Acetoacetyl-CoA + Acetyl-CoA => (S)-3-Hydroxy-3-methylglutaryl-CoA. (S)-3-Hydroxy-3-methylglutaryl-CoA + CoA <=> Acetyl-CoA + H2O + Acetoacetyl-CoA (R01978, EC 2.3.3.10). Catalysed by hydroxymethylglutaryl-CoA synthase: ATE47_10575.
3. (S)-3-Hydroxy-3-methylglutaryl-CoA => Acetoacetate + Acetyl-CoA. (S)-3-Hydroxy-3-methylglutaryl-CoA <=> Acetyl-CoA + Acetoacetate (R01360, EC 4.1.3.4). Catalysed by hydroxymethylglutaryl-CoA lyase: ATE47_16610.
4. Acetoacetate <=> (R)-3-Hydroxybutanoate. Reaction R01361. No gene is listed for this step.
5. From the product of step 3: Acetoacetate => Acetone. Reaction R01366. No gene is listed for this step.

## Further reactions
Succinate semialdehyde => Succinate. Succinate semialdehyde + NAD+ + H2O <=> Succinate + NADH + H+ (R00713, EC 1.2.1.16). Catalysed by succinate-semialdehyde dehydrogenase / glutarate-semialdehyde dehydrogenase: ATE47_13290.
Succinate semialdehyde => Succinate. Succinate semialdehyde + NADP+ + H2O <=> Succinate + NADPH + H+ (R00714, EC 1.2.1.16, 1.2.1.79). Catalysed by succinate-semialdehyde dehydrogenase / glutarate-semialdehyde dehydrogenase: ATE47_13290.
Acetoacetate <=> Acetoacetyl-CoA. Succinyl-CoA + Acetoacetate <=> Succinate + Acetoacetyl-CoA (R00410, EC 2.8.3.5). Catalysed by 3-oxoacid CoA-transferase subunit A: ATE47_04560; 3-oxoacid CoA-transferase subunit B: ATE47_04570.
Succinate <=> Fumarate. Quinone + Succinate <=> Hydroquinone + Fumarate (R02164, EC 1.3.5.1). Catalysed by succinate dehydrogenase flavoprotein subunit: sdhA (ATE47_13380); succinate dehydrogenase iron-sulfur subunit: ATE47_13375; succinate dehydrogenase cytochrome b subunit: ATE47_02930, ATE47_13385.
Crotonoyl-CoA <=> (S)-3-Hydroxybutanoyl-CoA. (S)-3-Hydroxybutanoyl-CoA <=> Crotonoyl-CoA + H2O (R03026, EC 4.2.1.150). Catalysed by short-chain-enoyl-CoA hydratase: ATE47_18345.
(S)-3-Hydroxybutanoyl-CoA <=> Acetoacetyl-CoA. (S)-3-Hydroxybutanoyl-CoA + NAD+ <=> Acetoacetyl-CoA + NADH + H+ (R01975, EC 1.1.1.35). Catalysed by 3-hydroxyacyl-CoA dehydrogenase: ATE47_06795.
(S)-3-Hydroxybutanoyl-CoA <=> Acetoacetyl-CoA. (S)-3-Hydroxybutanoyl-CoA + NADP+ <=> Acetoacetyl-CoA + NADPH + H+ (R01976, EC 1.1.1.157). Catalysed by 3-hydroxybutyryl-CoA dehydrogenase: ATE47_09175, ATE47_14355.
